Propanoate metabolism - Lysinibacillus sp. OF-1
KEGG pathway lyo00640
Organism: Lysinibacillus sp. OF-1 (Prokaryotes > Bacteria > Bacilli > Lysinibacillus)
The steps and any description are KEGG's general ones. This genome's genes are matched to them by orthology.
Only part of this genome's gene assignments is listed here.
Class: Metabolism > Carbohydrate metabolism

Propanoyl-CoA metabolism, propanoyl-CoA => succinyl-CoA (module M00741, partly present):
(1) Propanoyl-CoA => (S)-Methylmalonyl-CoA. Reaction R01859.
(2) (S)-Methylmalonyl-CoA <=> (R)-Methylmalonyl-CoA. (R)-Methylmalonyl-CoA <=> (S)-Methylmalonyl-CoA (R02765, EC 5.1.99.1). Catalysed by methylmalonyl-CoA/ethylmalonyl-CoA epimerase: mce (NV349_13650).
(3) (R)-Methylmalonyl-CoA <=> Succinyl-CoA (R00833, EC 5.4.99.2). Catalysed by methylmalonyl-CoA mutase: scpA (NV349_13675).

Further reactions:
  3-Oxopropanoate => Acetyl-CoA. 3-Oxopropanoate + CoA + NAD+ <=> Acetyl-CoA + CO2 + NADH + H+ (R00705, EC 1.2.1.18, 1.2.1.27). Catalysed by malonate-semialdehyde dehydrogenase (acetylating) / methylmalonate-semialdehyde dehydrogenase: NV349_03975.
  3-Oxopropanoate => Acetyl-CoA. 3-Oxopropanoate + CoA + NADP+ <=> Acetyl-CoA + CO2 + NADPH + H+ (R00706, EC 1.2.1.18). Catalysed by malonate-semialdehyde dehydrogenase (acetylating) / methylmalonate-semialdehyde dehydrogenase: NV349_03975.
  Oxaloacetate + Propanoyl-CoA <=> 2-Methylcitrate. 2-Methylcitrate + CoA <=> Propanoyl-CoA + Oxaloacetate + H2O (R00931, EC 2.3.3.5). Catalysed by 2-methylcitrate synthase: citZ (NV349_16930).
  2-Methylcitrate => (Z)-But-2-ene-1,2,3-tricarboxylate. 2-Methylcitrate <=> (Z)-But-2-ene-1,2,3-tricarboxylate + H2O (R04424, EC 4.2.1.79). Catalysed by 2-methylcitrate dehydratase: prpD (NV349_11115).
  (Z)-But-2-ene-1,2,3-tricarboxylate <=> (2S,3R)-3-Hydroxybutane-1,2,3-tricarboxylate. (2S,3R)-3-Hydroxybutane-1,2,3-tricarboxylate <=> (Z)-But-2-ene-1,2,3-tricarboxylate + H2O (R04425, EC 4.2.1.99). Catalysed by aconitate hydratase A / 2-methylisocitrate dehydratase: acnA (NV349_11755).
  (2S,3R)-3-Hydroxybutane-1,2,3-tricarboxylate <=> Succinate. (2S,3R)-3-Hydroxybutane-1,2,3-tricarboxylate <=> Pyruvate + Succinate (R00409, EC 4.1.3.30). Catalysed by isocitrate/methylisocitrate lyase: aceA (NV349_00635); methylisocitrate lyase: prpB (NV349_11120).
  Propanoyl-CoA <=> Propionyladenylate. Propionyladenylate + CoA <=> AMP + Propanoyl-CoA (R00926, EC 6.2.1.1). Catalysed by acetyl-CoA synthetase: NV349_17030, NV349_22100.
  Propionyladenylate <=> Propanoate. ATP + Propanoate <=> Diphosphate + Propionyladenylate (R01354, EC 6.2.1.1). Catalysed by acetyl-CoA synthetase: NV349_17030, NV349_22100.
  Enzyme N6-(dihydrolipoyl)lysine => Enzyme N6-(lipoyl)lysine. Enzyme N6-(dihydrolipoyl)lysine + NAD+ <=> Enzyme N6-(lipoyl)lysine + NADH + H+ (R07618, EC 1.8.1.4). Catalysed by dihydrolipoyl dehydrogenase: lpdA (NV349_03835), lpdA (NV349_04220), lpdA (NV349_13700).
  Acetyl-CoA => Malonyl-CoA. ATP + Acetyl-CoA + HCO3- <=> ADP + Orthophosphate + Malonyl-CoA (R00742, EC 6.4.1.2). Catalysed by acetyl-CoA carboxylase carboxyl transferase subunit beta: accD (NV349_11230), accD (NV349_16960).
  (S)-Methylmalonate semialdehyde => Propanoyl-CoA. (S)-Methylmalonate semialdehyde + CoA + NAD+ <=> Propanoyl-CoA + CO2 + NADH + H+ (R00935, EC 1.2.1.27). Catalysed by malonate-semialdehyde dehydrogenase (acetylating) / methylmalonate-semialdehyde dehydrogenase: NV349_03975.
  Succinate <=> Succinyl-CoA. ATP + Succinate + CoA <=> ADP + Orthophosphate + Succinyl-CoA (R00405, EC 6.2.1.5). Catalysed by succinyl-CoA synthetase alpha subunit: sucD (NV349_05040); succinyl-CoA synthetase beta subunit: sucC (NV349_05035).
  Glycerone phosphate => Methylglyoxal. Glycerone phosphate <=> Methylglyoxal + Orthophosphate (R01016, EC 4.2.3.3). Catalysed by methylglyoxal synthase: mgsA (NV349_07275).

Modules complete in this genome:
  Methylcitrate cycle (M00982)
